One subsystem of iFF708 (Sophlechim/Modelagem-in-silico-de-plataformas-microbianas-em-escala-gen-mica), a genome-scale metabolic model of Saccharomyces cerevisiae S288C: 66 reactions and 18 genes.

1. Adenylate kinase 2, EC 2.7.4.3
   AMP_C10H14N5O7P + ATP_C10H16N5O13P3 <-> 2 ADP_C10H15N5O10P2  (mitochondrion)
   Genes: ADK2

2. Adenylate kinase 2, EC 2.7.4.3
   AMP_C10H14N5O7P + GTP_C10H16N5O14P3 <-> ADP_C10H15N5O10P2 + GDP_C10H15N5O11P2  (mitochondrion)
   Genes: ADK2

3. Adenylate kinase 2, EC 2.7.4.3
   AMP_C10H14N5O7P + ITP_C10H15N4O14P3 <-> ADP_C10H15N5O10P2 + IDP_C10H14N4O11P2  (mitochondrion)
   Genes: ADK2

4. 5'-nucleotidase, EC 3.1.3.5
   dTMP_C10H15N2O8P -> phosphate_H3O4P + thymidine_C10H14N2O5  (cytosol)

5. Uridine phosphorylase, EC 2.4.2.3
   uridine_C9H12N2O6 + phosphate_H3O4P <-> uracil_C4H4N2O2 + D-ribose 1-phosphate_C5H11O8P  (cytosol)

6. Purine nucleoside phosphorylase, EC 2.4.2.1
   adenine_C5H5N5 + D-ribose 1-phosphate_C5H11O8P <-> adenosine_C10H13N5O4 + phosphate_H3O4P  (cytosol)
   Genes: PNP1

7. Adenosine deaminase, EC 3.5.4.4
   adenosine_C10H13N5O4 -> NH3_H3N + inosine_C10H12N4O5  (cytosol)
   Genes: AAH1

8. Inosine kinase, EC 2.7.1.73
   ATP_C10H16N5O13P3 + inosine_C10H12N4O5 -> IMP_C10H13N4O8P + ADP_C10H15N5O10P2  (cytosol)

9. Ribonucleoside-diphosphate reductase large chain 2, EC 1.17.4.1
   thioredoxin dithiol_C6H9NO2S2R2 + ADP_C10H15N5O10P2 -> thioredoxin disulfide_C6H7NO2S2R2 + dADP_C10H15N5O9P2  (cytosol)
   Genes: RNR3

10. Nucleoside diphosphate kinase, EC 2.7.4.6
   dADP_C10H15N5O9P2 + ATP_C10H16N5O13P3 <-> dATP_C10H16N5O12P3 + ADP_C10H15N5O10P2  (cytosol)
   Genes: YNK1

11. Nucleoside diphosphate kinase, EC 2.7.4.6
   dUDP_C9H14N2O11P2 + ATP_C10H16N5O13P3 <-> ADP_C10H15N5O10P2 + dUTP_C9H15N2O14P3  (cytosol)
   Genes: YNK1

12. Nucleoside diphosphate kinase, EC 2.7.4.6
   ATP_C10H16N5O13P3 + dGDP_C10H15N5O10P2 <-> dGTP_C10H16N5O13P3 + ADP_C10H15N5O10P2  (cytosol)
   Genes: YNK1

13. Nucleoside diphosphate kinase, EC 2.7.4.6
   dTDP_C10H16N2O11P2 + ATP_C10H16N5O13P3 <-> dTTP_C10H17N2O14P3 + ADP_C10H15N5O10P2  (cytosol)
   Genes: YNK1

14. Nucleoside diphosphate kinase, EC 2.7.4.6
   ATP_C10H16N5O13P3 + dCDP_C9H15N3O10P2 <-> dCTP_C9H16N3O13P3 + ADP_C10H15N5O10P2  (cytosol)
   Genes: YNK1

15. Nucleoside diphosphate kinase, EC 2.7.4.6
   ATP_C10H16N5O13P3 + CDP_C9H15N3O11P2 <-> CTP_C9H16N3O14P3 + ADP_C10H15N5O10P2  (cytosol)
   Genes: YNK1

16. Nucleoside diphosphate kinase, EC 2.7.4.6
   UDP_C9H14N2O12P2 + ATP_C10H16N5O13P3 <-> UTP_C9H15N2O15P3 + ADP_C10H15N5O10P2  (cytosol)
   Genes: YNK1

17. Nucleoside diphosphate kinase, EC 2.7.4.6
   GDP_C10H15N5O11P2 + ATP_C10H16N5O13P3 <-> GTP_C10H16N5O14P3 + ADP_C10H15N5O10P2  (cytosol)
   Genes: YNK1

18. Nucleoside diphosphate kinase, EC 2.7.4.6
   IDP_C10H14N4O11P2 + ATP_C10H16N5O13P3 <-> ADP_C10H15N5O10P2 + ITP_C10H15N4O14P3  (cytosol)
   Genes: YNK1

19. Adenylate kinase cytosolic, EC 2.7.4.3
   AMP_C10H14N5O7P + ATP_C10H16N5O13P3 <-> 2 ADP_C10H15N5O10P2  (cytosol)
   Genes: ADK1

20. Adenylate kinase cytosolic, EC 2.7.4.3
   GTP_C10H16N5O14P3 + AMP_C10H14N5O7P <-> GDP_C10H15N5O11P2 + ADP_C10H15N5O10P2  (cytosol)
   Genes: ADK1

21. Adenylate kinase cytosolic, EC 2.7.4.3
   AMP_C10H14N5O7P + ITP_C10H15N4O14P3 <-> IDP_C10H14N4O11P2 + ADP_C10H15N5O10P2  (cytosol)
   Genes: ADK1

22. Ribonucleoside-diphosphate reductase large chain 1, EC 1.17.4.1
   thioredoxin dithiol_C6H9NO2S2R2 + ADP_C10H15N5O10P2 -> thioredoxin disulfide_C6H7NO2S2R2 + dADP_C10H15N5O9P2  (cytosol)
   Genes: RNR1

23. Adenylate kinase, dAMP kinase, EC 2.7.4.11
   dAMP_C10H14N5O6P + ATP_C10H16N5O13P3 <-> dADP_C10H15N5O9P2 + ADP_C10H15N5O10P2  (cytosol)

24. Uridylate kinase, EC 2.7.4.-
   UMP_C9H13N2O9P + ATP_C10H16N5O13P3 <-> UDP_C9H14N2O12P2 + ADP_C10H15N5O10P2  (cytosol)
   Genes: URA6

25. Uridylate kinase, EC 2.7.4.-
   ATP_C10H16N5O13P3 + dUMP_C9H13N2O8P <-> dUDP_C9H14N2O11P2 + ADP_C10H15N5O10P2  (cytosol)
   Genes: URA6

26. Ribonucleoside-diphosphate reductase large chain 1, EC 1.17.4.1
   UDP_C9H14N2O12P2 + thioredoxin dithiol_C6H9NO2S2R2 -> thioredoxin disulfide_C6H7NO2S2R2 + dUDP_C9H14N2O11P2  (cytosol)
   Genes: RNR1

27. Ribonucleoside-diphosphate reductase large chain 1, EC 1.17.4.1
   GDP_C10H15N5O11P2 + thioredoxin dithiol_C6H9NO2S2R2 -> thioredoxin disulfide_C6H7NO2S2R2 + dGDP_C10H15N5O10P2  (cytosol)
   Genes: RNR1

28. Ribonucleoside-triphosphate reductase, EC 1.17.4.2
   GTP_C10H16N5O14P3 + thioredoxin dithiol_C6H9NO2S2R2 -> thioredoxin disulfide_C6H7NO2S2R2 + dGTP_C10H16N5O13P3  (cytosol)

29. Nucleoside triphosphatase, EC 3.6.1.-
   dGTP_C10H16N5O13P3 -> 3 phosphate_H3O4P + deoxyguanosine_C10H13N5O4  (cytosol)

30. Purine nucleoside phosphorylase, EC 2.4.2.1
   phosphate_H3O4P + deoxyguanosine_C10H13N5O4 <-> 2-deoxyribose 1-phosphate_C5H11O7P + guanine_C5H5N5O  (cytosol)
   Genes: PNP1

31. Purine nucleoside phosphorylase, EC 2.4.2.1
   phosphate_H3O4P + deoxyinosine_C10H12N4O4 <-> hypoxanthine_C5H4N4O + 2-deoxyribose 1-phosphate_C5H11O7P  (cytosol)
   Genes: PNP1

32. Purine nucleoside phosphorylase, EC 2.4.2.1
   deoxyadenosine_C10H13N5O3 + phosphate_H3O4P <-> adenine_C5H5N5 + 2-deoxyribose 1-phosphate_C5H11O7P  (cytosol)
   Genes: PNP1

33. Adenosine deaminase, EC 3.5.4.4
   adenine_C5H5N5 -> hypoxanthine_C5H4N4O + NH3_H3N  (cytosol)
   Genes: AAH1

34. Hypoxanthine-guanine phosphoribosyltransferase, EC 2.4.2.8
   5-phospho-alpha-D-ribose 1-diphosphate_C5H13O14P3 + hypoxanthine_C5H4N4O -> IMP_C10H13N4O8P + diphosphate_H4O7P2  (cytosol)
   Genes: HPT1

35. 5'-nucleotidase, EC 3.1.3.5
   IMP_C10H13N4O8P -> phosphate_H3O4P + inosine_C10H12N4O5  (cytosol)

36. Purine nucleoside phosphorylase, EC 2.4.2.1
   hypoxanthine_C5H4N4O + D-ribose 1-phosphate_C5H11O8P <-> phosphate_H3O4P + inosine_C10H12N4O5  (cytosol)
   Genes: PNP1

37. Purine nucleoside phosphorylase, EC 2.4.2.1
   D-ribose 1-phosphate_C5H11O8P + guanine_C5H5N5O <-> phosphate_H3O4P + guanosine_C10H13N5O5  (cytosol)
   Genes: PNP1

38. Guanosine kinase, EC 2.7.1.73
   ATP_C10H16N5O13P3 + guanosine_C10H13N5O5 -> GMP_C10H14N5O8P + ADP_C10H15N5O10P2  (cytosol)

39. 5'-nucleotidase, EC 3.1.3.5
   GMP_C10H14N5O8P -> phosphate_H3O4P + guanosine_C10H13N5O5  (cytosol)

40. Uridine nucleosidase, EC 3.2.2.3
   guanosine_C10H13N5O5 -> D-ribose_C5H10O5 + guanine_C5H5N5O  (cytosol)
   Genes: URH1

41. Hypoxanthine-guanine phosphoribosyltransferase, EC 2.4.2.8
   5-phospho-alpha-D-ribose 1-diphosphate_C5H13O14P3 + guanine_C5H5N5O -> GMP_C10H14N5O8P + diphosphate_H4O7P2  (cytosol)
   Genes: HPT1

42. Purine nucleoside phosphorylase, EC 2.4.2.1
   xanthine_C5H4N4O2 + D-ribose 1-phosphate_C5H11O8P <-> phosphate_H3O4P + xanthosine_C10H12N4O6  (cytosol)
   Genes: PNP1

43. Adenine phosphoribosyltransferase 2, EC 2.4.2.7
   5-phospho-alpha-D-ribose 1-diphosphate_C5H13O14P3 + adenine_C5H5N5 -> diphosphate_H4O7P2 + AMP_C10H14N5O7P  (cytosol)
   Genes: APT2

44. AMP deaminase, EC 3.5.4.6
   AMP_C10H14N5O7P -> adenine_C5H5N5 + D-ribose 5-phosphate_C5H11O8P  (cytosol)
   Genes: AMD1

45. Adenine phosphoribosyltransferase 1, EC 2.4.2.7
   5-phospho-alpha-D-ribose 1-diphosphate_C5H13O14P3 + adenine_C5H5N5 -> diphosphate_H4O7P2 + AMP_C10H14N5O7P  (cytosol)
   Genes: APT1

46. Uncharacterized deaminase, EC 3.5.4.-
   AMP_C10H14N5O7P -> adenine_C5H5N5 + D-ribose 5-phosphate_C5H11O8P  (cytosol)
   Genes: YBR284W

47. Uncharacterized deaminase, EC 3.5.4.-
   AMP_C10H14N5O7P -> adenine_C5H5N5 + D-ribose 5-phosphate_C5H11O8P  (cytosol)
   Genes: YJL070C

48. 5'-nucleotidase, EC 3.1.3.5
   AMP_C10H14N5O7P -> adenosine_C10H13N5O4 + phosphate_H3O4P  (cytosol)

49. Uridine nucleosidase, EC 3.2.2.3
   adenosine_C10H13N5O4 -> adenine_C5H5N5 + D-ribose_C5H10O5  (cytosol)
   Genes: URH1

50. Adenosine kinase, EC 2.7.1.20
   adenosine_C10H13N5O4 + ATP_C10H16N5O13P3 -> AMP_C10H14N5O7P + ADP_C10H15N5O10P2  (cytosol)
   Genes: ADO1

51. Nucleoside triphosphatase, EC 3.6.1.-
   GTP_C10H16N5O14P3 -> 3 phosphate_H3O4P + guanosine_C10H13N5O5  (cytosol)

52. Ribonucleoside-triphosphate reductase, EC 1.17.4.2
   thioredoxin dithiol_C6H9NO2S2R2 + UTP_C9H15N2O15P3 -> thioredoxin disulfide_C6H7NO2S2R2 + dUTP_C9H15N2O14P3  (cytosol)

53. Ribonucleoside-triphosphate reductase, EC 1.17.4.2
   CTP_C9H16N3O14P3 + thioredoxin dithiol_C6H9NO2S2R2 -> thioredoxin disulfide_C6H7NO2S2R2 + dCTP_C9H16N3O13P3  (cytosol)

54. Deoxycytidylate deaminase, EC 3.5.4.12
   dCTP_C9H16N3O13P3 -> NH3_H3N + dUTP_C9H15N2O14P3  (cytosol)
   Genes: DCD1

55. 5'-nucleotidase, EC 3.1.3.5
   dAMP_C10H14N5O6P -> deoxyadenosine_C10H13N5O3 + phosphate_H3O4P  (cytosol)

56. Adenosine deaminase, EC 3.5.4.4
   deoxyadenosine_C10H13N5O3 -> NH3_H3N + deoxyinosine_C10H12N4O4  (cytosol)
   Genes: AAH1

57. CMP glycosylase, EC 3.2.2.10
   CMP_C9H14N3O8P -> D-ribose 5-phosphate_C5H11O8P + cytosine_C4H5N3O  (cytosol)

58. 5'-nucleotidase, EC 3.1.3.5
   dUMP_C9H13N2O8P -> deoxyuridine_C9H12N2O5 + phosphate_H3O4P  (cytosol)

59. Xanthine phosphoribosyltransferase 1, EC 2.4.2.-
   5-phospho-alpha-D-ribose 1-diphosphate_C5H13O14P3 + xanthine_C5H4N4O2 -> diphosphate_H4O7P2 + xanthosine 5'-phosphate_C10H13N4O9P  (cytosol)
   Genes: XPT1

60. 5'-nucleotidase, EC 3.1.3.5
   xanthosine 5'-phosphate_C10H13N4O9P -> phosphate_H3O4P + xanthosine_C10H12N4O6  (cytosol)

61. 5'-nucleotidase, EC 3.1.3.5
   CMP_C9H14N3O8P -> phosphate_H3O4P + cytidine_C9H13N3O5  (cytosol)

62. 5'-nucleotidase, EC 3.1.3.5
   dGMP_C10H14N5O7P -> phosphate_H3O4P + deoxyguanosine_C10H13N5O4  (cytosol)

63. 5'-nucleotidase, EC 3.1.3.5
   dCMP_C9H14N3O7P -> deoxycytidine_C9H13N3O4 + phosphate_H3O4P  (cytosol)

64. 5'-nucleotidase, EC 3.1.3.5
   UMP_C9H13N2O9P -> uridine_C9H12N2O6 + phosphate_H3O4P  (cytosol)

65. Ribonucleoside-triphosphate reductase, EC 1.17.4.2
   thioredoxin dithiol_C6H9NO2S2R2 + ATP_C10H16N5O13P3 -> thioredoxin disulfide_C6H7NO2S2R2 + dATP_C10H16N5O12P3  (cytosol)

66. Ribonucleoside-diphosphate reductase large chain 1, EC 1.17.4.1
   thioredoxin dithiol_C6H9NO2S2R2 + CDP_C9H15N3O11P2 -> thioredoxin disulfide_C6H7NO2S2R2 + dCDP_C9H15N3O10P2  (cytosol)
   Genes: RNR1

Genes: ADK2, RNR3, AAH1, AMD1, YBR284W, URH1, XPT1, HPT1, YNK1, ADO1, YJL070C, PNP1, ADK1, DCD1, RNR1, URA6, APT2, APT1

Subsystem: Salvage pathways